Sulfur metabolism in an organism or community that the file does not name
Subsystem of Opt208964_1_SEED_model (binfalse/BiVeS-SBML), a genome-scale metabolic model of an organism or community that the file does not name. It holds 4 reactions and 7 genes.
The model file names no subsystems; reactions are grouped by the subsystem or pathway that their identifiers have in BiGG, VMH, KEGG or MetaCyc, so a group may be only a fragment of its pathway.

1. FMNH2-dependent monooxygenase (methanesulfonate), EC 1.14.14.34
   FMNH2 + methanesulfonate + O2 → H2O + Sulfite + Formaldehyde + FMN  (cytosol)
   Genes: (0000000.0.peg.2598 and 0000000.0.peg.2600) or 0000000.0.peg.3444

2. hydrogen-sulfide:NADP+ oxidoreductase, EC 1.8.1.2
   4 H+ + Sulfite + 3 NADPH → 3 NADP + 3 H2O + H2S  (cytosol)
   Genes: 0000000.0.peg.1839 or 0000000.0.peg.4129

3. thiosulfate:cyanide sulfurtranserase, EC 2.8.1.1
   H2S2O3 + HCN ⇌ Sulfite + Thiocyanate  (cytosol)
   Genes: 0000000.0.peg.590

4. adenosine 3',5'-bisphosphate,sulfite:oxidized-thioredoxin oxidoreductase, EC 1.8.4.8
   3-phosphoadenylylsulfate + trdrd → trdox + Adenosine 3-5-bisphosphate + Sulfite  (cytosol)
   Genes: 0000000.0.peg.1757

Genes: 0000000.0.peg.1839, 0000000.0.peg.4129, 0000000.0.peg.2598, 0000000.0.peg.2600, 0000000.0.peg.3444, 0000000.0.peg.590, 0000000.0.peg.1757